Citric Acid Cycle in an organism or community that the file does not name
Subsystem of SRR9220400.asm1 (Gibbons-Lab/2021_microbiome_course_data), a genome-scale metabolic model of an organism or community that the file does not name. It holds 19 reactions and 41 genes.
The model file names no subsystems; reactions are grouped by the subsystem or pathway that their identifiers have in BiGG, VMH, KEGG or MetaCyc, so a group may be only a fragment of its pathway.

reaction | equation | compartment | EC | gene rule | PMID
AKGDb: Oxoglutarate dehydrogenase (dihydrolipoamide S-succinyltransferase) | CoA + S Succinyldihydrolipoamide => Dihydrolipoamide + Succinyl-CoA | cytosol | 2.3.1.61 | k141_51_82 | -
SUCOAS: Succinyl-CoA synthetase (ADP-forming) | ATP + CoA + Succinate <=> ADP + Phosphate + Succinyl-CoA | cytosol | 6.2.1.5 | k141_108_67 or k141_51_80 or (k141_51_80 and k141_51_81) | -
FRD | FADH2 + Fumarate => FAD + Succinate | cytosol | 1.3.5.1 | (k141_51_84 and k141_51_85) or (k141_132_47 and k141_132_48 and k141_132_50) | -
FRD3: Fumarate reductase | 2-Demethylmenaquinol 8 + Fumarate => 2-Demethylmenaquinone 8 + Succinate | cytosol | 1.3.99.1 | k141_51_85 or (k141_51_84 and k141_51_85) or (k141_132_47 and k141_132_48 and k141_132_49 and k141_132_50) or (k141_51_84 and k141_51_85 and k141_51_86 and k141_51_87) | -
FUM: Fumarase | Fumarate + H2O <=> L-Malate | cytosol | 4.2.1.2 | k141_130_1 or k141_132_81 or k141_177_51 or k141_177_52 or k141_92_1 or (k141_132_81 and k141_177_51) | -
MDH: Malate dehydrogenase | L-Malate + NAD+ <=> H+ + NADH + Oxaloacetate | cytosol | 1.1.1.299, 1.1.1.37 | k141_129_30 or k141_177_213 | -
CS: Citrate synthase | Acetyl-CoA + H2O + Oxaloacetate => Citrate + CoA + H+ | cytosol | 2.3.3.1, 2.3.3.16, 2.3.3.3 | k141_103_180 or k141_154_154 or k141_51_89 | -
ACONT: Aconitate hydratase | Citrate <=> Isocitrate | cytosol | 4.2.1.3 | k141_139_238 or k141_139_239 or k141_139_281 or k141_26_24 | -
ACONTb: Aconitase (half-reaction B, Isocitrate hydro-lyase) | Cis-Aconitate + H2O <=> Isocitrate | cytosol | 4.2.1.3 | k141_139_238 or k141_139_281 or k141_26_24 or k141_51_35 | -
ICDHyr: Isocitrate dehydrogenase (NADP) | Isocitrate + NADP+ <=> 2-Oxoglutarate + CO2 + NADPH | cytosol | 1.1.1.42 | k141_28_14 | -
AKGDH: 2-Oxogluterate dehydrogenase | 2-Oxoglutarate + CoA + NAD+ => CO2 + NADH + Succinyl-CoA | cytosol | 1.2.1.52, 1.2.4.2, 1.8.1.4, 2.3.1.61 | (k141_139_279 and k141_71_132) or (k141_51_82 and k141_51_83) or (k141_139_279 and k141_51_82 and k141_51_83) or (k141_154_185 and k141_51_82 and k141_51_83) | -
KGD2: MNXR84838 | 2-Oxoglutarate + CoA + 2 Oxidized ferredoxin => CO2 + 2 Reduced ferredoxin + H+ + Succinyl-CoA | cytosol | - | k141_51_83 | -
OXGDC: 2 oxoglutarate decarboxylase | 2-Oxoglutarate + H+ => CO2 + Succinic semialdehyde | cytosol | 4.1.1.71 | k141_115_116 or k141_122_11 or k141_51_83 | -
ACONTa: Aconitase (half-reaction A, Citrate hydro-lyase) | Citrate <=> Cis-Aconitate + H2O | cytosol | 4.2.1.3 | k141_139_238 or k141_139_281 or k141_26_24 or k141_51_35 | -
CITL: Citrate lyase | Citrate => Acetate + Oxaloacetate | cytosol | 4.1.3.6 | (k141_82_34 and k141_82_35) or (k141_82_34 and k141_82_35 and k141_82_36) or (k141_82_33 and k141_82_34 and k141_82_35 and k141_82_36) | -
MDH2: Malate dehydrogenase (ubiquinone 8 as acceptor) | L-Malate + Ubiquinone-8 => Oxaloacetate + Ubiquinol-8 | cytosol | - | k141_103_142 | -
MDH3: Malate dehydrogenase (menaquinone 8 as acceptor) | L-Malate + Menaquinone 8 => Menaquinol 8 + Oxaloacetate | cytosol | - | k141_103_142 | -
FRD2: Fumarate reductase | Fumarate + Menaquinol 8 => Menaquinone 8 + Succinate | cytosol | - | k141_51_85 or (k141_51_84 and k141_51_85) or (k141_132_47 and k141_132_48 and k141_132_49 and k141_132_50) or (k141_51_84 and k141_51_85 and k141_51_86 and k141_51_87) | -
SUCD1: Succinate dehydrogenase | FADH2 + Fumarate => FAD + Succinate | cytosol | 1.3.5.1 | k141_130_40 or k141_39_48 or (k141_51_84 and k141_51_85) or (k141_132_47 and k141_132_48 and k141_132_50) or (k141_51_84 and k141_51_85 and k141_51_86 and k141_51_87) | -